AGORA2 Escherichia coli DEC10B: Zeatin biosynthesis
Organism: Escherichia coli DEC10B
3 reactions and 3 genes.

reaction | equation | compartment | EC | gene rule | PMID
2-Isopentenyl-diphosphate:ATP delta2-isopentenyltransferase | ATP + Dimethylallyl diphosphate + proton <-> Isopentenyladenosine-5-triphosphate + Diphosphate | cytosol | - | WP_000764731.1 or BE88_RS23120 | -
O-Acetyl-L-serine acetate-lyase (adding N6-substituted adenine) | O-Acetyl-L-serine + trans-Zeatin <-> Acetate + proton + Lupinate | cytosol | - | WP_001109199.1 | -
2-Isopentenyl-diphosphate:ADP delta2-isopentenyltransferase | ADP + Dimethylallyl diphosphate + proton <-> Isopnetenyladenosine-5-diphosphate + Diphosphate | cytosol | - | BE88_RS23120 or WP_000764731.1 | -

Genes: WP_000764731.1, BE88_RS23120, WP_001109199.1